Transport, periplasmatic in Escherichia coli P0305260 6 (part 2 of 5)
Subsystem of AGORA2 Escherichia coli P0305260 6, a genome-scale metabolic model of Escherichia coli P0305260 6, version 2.01. It holds 1143 reactions.

215. Glucuronate transport in via proton symport AM1c-glucuronide (cyclosporine), periplasmatic
   AM1c-glucuronide (cyclosporine) [periplasm] + proton [periplasm] => AM1c-glucuronide (cyclosporine) [cytosol] + proton [cytosol]

216. N-(4-Hydroxyphenyl)Propanamide Glucuronide (AM5 Glucuronide) diffusion extracellular to periplasm
   N-(4-Hydroxyphenyl)Propanamide Glucuronide (AM5 Glucuronide) [extracellular space] <=> N-(4-Hydroxyphenyl)Propanamide Glucuronide (AM5 Glucuronide) [periplasm]

217. Glucuronate transport in via proton symport N-(4-Hydroxyphenyl)Propanamide Glucuronide (AM5 Glucuronide), periplasmatic
   N-(4-Hydroxyphenyl)Propanamide Glucuronide (AM5 Glucuronide) [periplasm] + proton [periplasm] => N-(4-Hydroxyphenyl)Propanamide Glucuronide (AM5 Glucuronide) [cytosol] + proton [cytosol]

218. beta-glucuronidase reaction product export N-(4-Hydroxyphenyl)Propanamide (AM5), periplasmatic
   N-(4-Hydroxyphenyl)Propanamide (AM5) [cytosol] => N-(4-Hydroxyphenyl)Propanamide (AM5) [periplasm]

219. N-(4-Hydroxyphenyl)Propanamide (AM5) diffusion extracellular to periplasm
   N-(4-Hydroxyphenyl)Propanamide (AM5) [extracellular space] <=> N-(4-Hydroxyphenyl)Propanamide (AM5) [periplasm]

220. Desmethylnoralfentanil Glucuronide (AM6 Glucuronide) diffusion extracellular to periplasm
   Desmethylnoralfentanil Glucuronide (AM6 Glucuronide) [extracellular space] <=> Desmethylnoralfentanil Glucuronide (AM6 Glucuronide) [periplasm]

221. Glucuronate transport in via proton symport Desmethylnoralfentanil Glucuronide (AM6 Glucuronide), periplasmatic
   Desmethylnoralfentanil Glucuronide (AM6 Glucuronide) [periplasm] + proton [periplasm] => Desmethylnoralfentanil Glucuronide (AM6 Glucuronide) [cytosol] + proton [cytosol]

222. beta-glucuronidase reaction product export Desmethylnoralfentanil (AM6), periplasmatic
   Desmethylnoralfentanil (AM6) [cytosol] => Desmethylnoralfentanil (AM6) [periplasm]

223. Desmethylnoralfentanil (AM6) diffusion extracellular to periplasm
   Desmethylnoralfentanil (AM6) [extracellular space] <=> Desmethylnoralfentanil (AM6) [periplasm]

224. Carboxylamiodarone Glucuronide (M19) diffusion extracellular to periplasm
   Carboxylamiodarone Glucuronide (M19) [extracellular space] <=> Carboxylamiodarone Glucuronide (M19) [periplasm]

225. Glucuronate transport in via proton symport Carboxylamiodarone Glucuronide (M19), periplasmatic
   Carboxylamiodarone Glucuronide (M19) [periplasm] + proton [periplasm] => Carboxylamiodarone Glucuronide (M19) [cytosol] + proton [cytosol]

226. beta-glucuronidase reaction product export Carboxylamiodarone (M12), periplasmatic
   Carboxylamiodarone (M12) [cytosol] => Carboxylamiodarone (M12) [periplasm]

227. Carboxylamiodarone (M12) diffusion extracellular to periplasm
   Carboxylamiodarone (M12) [extracellular space] <=> Carboxylamiodarone (M12) [periplasm]

228. Amiodarone Glucuronide (M16) diffusion extracellular to periplasm
   Amiodarone Glucuronide (M16) [extracellular space] <=> Amiodarone Glucuronide (M16) [periplasm]

229. Glucuronate transport in via proton symport Amiodarone Glucuronide (M16), periplasmatic
   Amiodarone Glucuronide (M16) [periplasm] + proton [periplasm] => Amiodarone Glucuronide (M16) [cytosol] + proton [cytosol]

230. beta-glucuronidase reaction product export Amiodarone, periplasmatic
   Amiodarone [cytosol] => Amiodarone [periplasm]

231. Amiodarone diffusion extracellular to periplasm
   Amiodarone [extracellular space] <=> Amiodarone [periplasm]

232. Amantadine M6 Glucuronide diffusion extracellular to periplasm
   Amantadine M6 Glucuronide [extracellular space] <=> Amantadine M6 Glucuronide [periplasm]

233. Glucuronate transport in via proton symport Amantadine M6 Glucuronide, periplasmatic
   Amantadine M6 Glucuronide [periplasm] + proton [periplasm] => Amantadine M6 Glucuronide [cytosol] + proton [cytosol]

234. beta-glucuronidase reaction product export Oxidation Product Of M3 M6, periplasmatic
   Oxidation Product Of M3 M6 [cytosol] => Oxidation Product Of M3 M6 [periplasm]

235. Oxidation Product Of M3 M6 diffusion extracellular to periplasm
   Oxidation Product Of M3 M6 [extracellular space] <=> Oxidation Product Of M3 M6 [periplasm]

236. 4-Aminobenzoylglycine Glucuronide diffusion extracellular to periplasm
   4-Aminobenzoylglycine Glucuronide [extracellular space] <=> 4-Aminobenzoylglycine Glucuronide [periplasm]

237. Glucuronate transport in via proton symport 4-Aminobenzoylglycine Glucuronide, periplasmatic
   4-Aminobenzoylglycine Glucuronide [periplasm] + proton [periplasm] => 4-Aminobenzoylglycine Glucuronide [cytosol] + proton [cytosol]

238. beta-glucuronidase reaction product export 4-Aminobenzoylglycine, periplasmatic
   4-Aminobenzoylglycine [cytosol] => 4-Aminobenzoylglycine [periplasm]

239. 4-Aminobenzoylglycine diffusion extracellular to periplasm
   4-Aminobenzoylglycine [extracellular space] <=> 4-Aminobenzoylglycine [periplasm]

240. 7-Amino Nitrozepam diffusion extracellular to periplasm
   7-Amino Nitrozepam [extracellular space] <=> 7-Amino Nitrozepam [periplasm]

241. L-arabinose diffusion extracellular to periplasm
   L-arabinose [extracellular space] <=> L-arabinose [periplasm]

242. L-arabinose transport via ABC system, periplasmatic, EC 3.6.3.17
   L-arabinose [periplasm] + ATP [cytosol] + Water [cytosol] => ADP [cytosol] + L-arabinose [cytosol] + proton [cytosol] + hydrogenphosphate [cytosol]

243. Arbutin diffusion extracellular to periplasm
   Arbutin [extracellular space] <=> Arbutin [periplasm]

244. arbutin transport via PEP:Pyr PTS, periplasmatic
   Arbutin [periplasm] + Phosphoenolpyruvate [cytosol] => Arbutin 6-phosphate [cytosol] + Pyruvate [cytosol]

245. L-arginine diffusion extracellular to periplasm
   L-arginine [extracellular space] <=> L-arginine [periplasm]

246. Y+Lat2 Utilized Transport, periplasmatic
   L-arginine [periplasm] + Ornithine [cytosol] <=> L-arginine [cytosol] + Ornithine [periplasm]

247. ornithine transport via ABC system, periplasmatic, EC 3.6.3.21
   ATP [cytosol] + Water [cytosol] + Ornithine [periplasm] => ADP [cytosol] + proton [cytosol] + Ornithine [cytosol] + hydrogenphosphate [cytosol]

248. putrescine/ornithine antiporter, periplasmatic
   Ornithine [cytosol] + Putrescine [periplasm] <=> Ornithine [periplasm] + Putrescine [cytosol]

249. Ornithine diffusion extracellular to periplasm
   Ornithine [extracellular space] <=> Ornithine [periplasm]

250. putrescine excretion (cytosol to extracellular), periplasmatic
   Putrescine [cytosol] => Putrescine [periplasm]

251. Putrescine-ABC transport, periplasmatic, EC 3.6.3.31
   ATP [cytosol] + Water [cytosol] + Putrescine [periplasm] => ADP [cytosol] + proton [cytosol] + hydrogenphosphate [cytosol] + Putrescine [cytosol]

252. putrescine transport in via proton symport, periplasmatic
   proton [periplasm] + Putrescine [periplasm] => proton [cytosol] + Putrescine [cytosol]

253. Putrescine diffusion extracellular to periplasm
   Putrescine [extracellular space] <=> Putrescine [periplasm]

254. L-asparagine diffusion extracellular to periplasm
   L-asparagine [extracellular space] <=> L-asparagine [periplasm]

255. L-asparagine reversible transport via proton symport, periplasmatic
   L-asparagine [periplasm] + proton [periplasm] <=> L-asparagine [cytosol] + proton [cytosol]

256. arsenite diffusion extracellular to periplasm
   arsenite [extracellular space] <=> arsenite [periplasm]

257. arsenite transport via diffusion, periplasmatic
   arsenite [periplasm] <=> arsenite [cytosol]

258. arsenate diffusion extracellular to periplasm
   arsenate [extracellular space] <=> arsenate [periplasm]

259. Arsenate transport via permease, periplasmatic
   arsenate [periplasm] <=> arsenate [cytosol]

260. L-aspartate diffusion extracellular to periplasm
   L-aspartate [extracellular space] <=> L-aspartate [periplasm]

261. L-aspartate transport via ABC system, periplasmatic, EC 3.6.3.21
   L-aspartate [periplasm] + ATP [cytosol] + Water [cytosol] => ADP [cytosol] + L-aspartate [cytosol] + proton [cytosol] + hydrogenphosphate [cytosol]

262. Aspartate transport via proton symport (2 H) irreversible, periplasmatic
   L-aspartate [periplasm] + 2 proton [periplasm] => L-aspartate [cytosol] + 2 proton [cytosol]

263. L-asparate transport via proton symport (3 H), periplasmatic
   L-aspartate [periplasm] + 3 proton [periplasm] => L-aspartate [cytosol] + 3 proton [cytosol]

264. beta-glucuronidase reaction product export atorvastatin-acid, periplasmatic
   atorvastatin-acid [cytosol] => atorvastatin-acid [periplasm]

265. atorvastatin-acid diffusion extracellular to periplasm
   atorvastatin-acid [extracellular space] <=> atorvastatin-acid [periplasm]

266. atorvastatin-acyl-glucuronide / G2 diffusion extracellular to periplasm
   atorvastatin-acyl-glucuronide / G2 [extracellular space] <=> atorvastatin-acyl-glucuronide / G2 [periplasm]

267. Glucuronate transport in via proton symport atorvastatin-acyl-glucuronide / G2, periplasmatic
   atorvastatin-acyl-glucuronide / G2 [periplasm] + proton [periplasm] => atorvastatin-acyl-glucuronide / G2 [cytosol] + proton [cytosol]

268. atorvastatin-ether-glucuronide -G1 diffusion extracellular to periplasm
   atorvastatin-ether-glucuronide -G1 [extracellular space] <=> atorvastatin-ether-glucuronide -G1 [periplasm]

269. Glucuronate transport in via proton symport atorvastatin-ether-glucuronide -G1, periplasmatic
   atorvastatin-ether-glucuronide -G1 [periplasm] + proton [periplasm] => atorvastatin-ether-glucuronide -G1 [cytosol] + proton [cytosol]

270. atorvastatin-lactone-ether-glucuronide / G3 diffusion extracellular to periplasm
   atorvastatin-lactone-ether-glucuronide / G3 [extracellular space] <=> atorvastatin-lactone-ether-glucuronide / G3 [periplasm]

271. Glucuronate transport in via proton symport atorvastatin-lactone-ether-glucuronide / G3, periplasmatic
   atorvastatin-lactone-ether-glucuronide / G3 [periplasm] + proton [periplasm] => atorvastatin-lactone-ether-glucuronide / G3 [cytosol] + proton [cytosol]

272. beta-glucuronidase reaction product export atorvastatin-lactone, periplasmatic
   atorvastatin-lactone [cytosol] => atorvastatin-lactone [periplasm]

273. atorvastatin-lactone diffusion extracellular to periplasm
   atorvastatin-lactone [extracellular space] <=> atorvastatin-lactone [periplasm]

274. Bis-(P-Hydroxy-Phenyl)-Pyridyl-2-Methane Glucuronide diffusion extracellular to periplasm
   Bis-(P-Hydroxy-Phenyl)-Pyridyl-2-Methane Glucuronide [extracellular space] <=> Bis-(P-Hydroxy-Phenyl)-Pyridyl-2-Methane Glucuronide [periplasm]

275. Glucuronate transport in via proton symport Bis-(P-Hydroxy-Phenyl)-Pyridyl-2-Methane Glucuronide, periplasmatic
   Bis-(P-Hydroxy-Phenyl)-Pyridyl-2-Methane Glucuronide [periplasm] + proton [periplasm] => Bis-(P-Hydroxy-Phenyl)-Pyridyl-2-Methane Glucuronide [cytosol] + proton [cytosol]

276. beta-glucuronidase reaction product export (Bis-(P-Hydroxyphenyl)-Pyridyl-2-Methane, periplasmatic
   (Bis-(P-Hydroxyphenyl)-Pyridyl-2-Methane [cytosol] => (Bis-(P-Hydroxyphenyl)-Pyridyl-2-Methane [periplasm]

277. (Bis-(P-Hydroxyphenyl)-Pyridyl-2-Methane diffusion extracellular to periplasm
   (Bis-(P-Hydroxyphenyl)-Pyridyl-2-Methane [extracellular space] <=> (Bis-(P-Hydroxyphenyl)-Pyridyl-2-Methane [periplasm]

278. beta-glucuronidase reaction product export BILR 355, periplasmatic
   BILR 355 [cytosol] => BILR 355 [periplasm]

279. BILR 355 diffusion extracellular to periplasm
   BILR 355 [extracellular space] <=> BILR 355 [periplasm]

280. BILR M10 diffusion extracellular to periplasm
   BILR M10 [extracellular space] <=> BILR M10 [periplasm]

281. Glucuronate transport in via proton symport BILR M10, periplasmatic
   BILR M10 [periplasm] + proton [periplasm] => BILR M10 [cytosol] + proton [cytosol]

282. BILR M12 diffusion extracellular to periplasm
   BILR M12 [extracellular space] <=> BILR M12 [periplasm]

283. Glucuronate transport in via proton symport BILR M12, periplasmatic
   BILR M12 [periplasm] + proton [periplasm] => BILR M12 [cytosol] + proton [cytosol]

284. beta-glucuronidase reaction product export BILR M14, periplasmatic
   BILR M14 [cytosol] => BILR M14 [periplasm]

285. BILR M14 diffusion extracellular to periplasm
   BILR M14 [extracellular space] <=> BILR M14 [periplasm]

286. BILR M15 diffusion extracellular to periplasm
   BILR M15 [extracellular space] <=> BILR M15 [periplasm]

287. Glucuronate transport in via proton symport BILR M15, periplasmatic
   BILR M15 [periplasm] + proton [periplasm] => BILR M15 [cytosol] + proton [cytosol]

288. BILR M16 diffusion extracellular to periplasm
   BILR M16 [extracellular space] <=> BILR M16 [periplasm]

289. Glucuronate transport in via proton symport BILR M16, periplasmatic
   BILR M16 [periplasm] + proton [periplasm] => BILR M16 [cytosol] + proton [cytosol]

290. beta-glucuronidase reaction product export BILR M7, periplasmatic
   BILR M7 [cytosol] => BILR M7 [periplasm]

291. BILR M7 diffusion extracellular to periplasm
   BILR M7 [extracellular space] <=> BILR M7 [periplasm]

292. Bosentan Glucuronide diffusion extracellular to periplasm
   Bosentan Glucuronide [extracellular space] <=> Bosentan Glucuronide [periplasm]

293. Glucuronate transport in via proton symport Bosentan Glucuronide, periplasmatic
   Bosentan Glucuronide [periplasm] + proton [periplasm] => Bosentan Glucuronide [cytosol] + proton [cytosol]

294. beta-glucuronidase reaction product export Bosentan, periplasmatic
   Bosentan [cytosol] => Bosentan [periplasm]

295. Bosentan diffusion extracellular to periplasm
   Bosentan [extracellular space] <=> Bosentan [periplasm]

296. Biotin diffusion extracellular to periplasm
   Biotin [extracellular space] <=> Biotin [periplasm]

297. Biotin uptake via permease (reversible), periplasmatic
   Biotin [periplasm] <=> Biotin [cytosol]

298. butanesulfonate diffusion extracellular to periplasm
   butanesulfonate [extracellular space] <=> butanesulfonate [periplasm]

299. butanesulfonate transport via ABC system, periplasmatic
   ATP [cytosol] + butanesulfonate [periplasm] + Water [cytosol] => ADP [cytosol] + butanesulfonate [cytosol] + proton [cytosol] + hydrogenphosphate [cytosol]

300. butyrate diffusion extracellular to periplasm
   Butyrate [extracellular space] <=> Butyrate [periplasm]

301. Butyrate Transport via Proton Symport, Reversible, periplasmatic
   Butyrate [periplasm] + proton [periplasm] <=> Butyrate [cytosol] + proton [cytosol]

302. Benzamide transport via proton symport, periplasm
   Benzamide [periplasm] + proton [periplasm] <=> Benzamide [cytosol] + proton [cytosol]

303. Benzoic Acid Glucuronide diffusion extracellular to periplasm
   Benzoic Acid Glucuronide [extracellular space] <=> Benzoic Acid Glucuronide [periplasm]

304. Glucuronate transport in via proton symport Benzoic Acid Glucuronide, periplasmatic
   Benzoic Acid Glucuronide [periplasm] + proton [periplasm] => Benzoic Acid Glucuronide [cytosol] + proton [cytosol]

305. beta-glucuronidase reaction product export Benzoate, periplasmatic
   benzoate [cytosol] => benzoate [periplasm]

306. benzoate diffusion extracellular to periplasm
   benzoate [extracellular space] <=> benzoate [periplasm]

307. chenodeoxycholate diffusion extracellular to periplasm
   chenodeoxycholate [extracellular space] <=> chenodeoxycholate [periplasm]

308. Bile acid transport, chenodeoxycholate, periplasmatic
   chenodeoxycholate [periplasm] + proton [periplasm] <=> chenodeoxycholate [cytosol] + proton [cytosol]

309. calcium(2+) diffusion extracellular to periplasm, EC 3.6.3.8
   calcium(2+) [extracellular space] <=> calcium(2+) [periplasm]

310. Calcium transport via proton antiport, irreversible, periplasmatic
   calcium(2+) [periplasm] + proton [cytosol] => calcium(2+) [cytosol] + proton [periplasm]

311. S-carboxy ibuprofen glucuronide diffusion extracellular to periplasm
   S-carboxy ibuprofen glucuronide [extracellular space] <=> S-carboxy ibuprofen glucuronide [periplasm]

312. Glucuronate transport in via proton symport (in),S-carboxy ibuprofen glucuronide, periplasmatic
   S-carboxy ibuprofen glucuronide [periplasm] + proton [periplasm] => S-carboxy ibuprofen glucuronide [cytosol] + proton [cytosol]

313. beta-glucuronidase reaction product export,S-carboxy ibuprofen, periplasmatic
   S-carboxy ibuprofen [cytosol] => S-carboxy ibuprofen [periplasm]

314. S-carboxy ibuprofen diffusion extracellular to periplasm
   S-carboxy ibuprofen [extracellular space] <=> S-carboxy ibuprofen [periplasm]

315. Cob(I)alamin diffusion extracellular to periplasm
   Cob(I)alamin [extracellular space] <=> Cob(I)alamin [periplasm]

316. Cob(1)alamin transport via ABC system, periplasmatic, EC 3.6.3.33
   ATP [cytosol] + Cob(I)alamin [periplasm] + Water [cytosol] => ADP [cytosol] + Cob(I)alamin [cytosol] + proton [cytosol] + hydrogenphosphate [cytosol]

317. Cobalamin secretion, periplasmatic
   Cob(I)alamin [cytosol] => Cob(I)alamin [periplasm]

318. Cob(II)alamin diffusion extracellular to periplasm
   Cob(II)alamin [extracellular space] <=> Cob(II)alamin [periplasm]

319. Cob(II)alamin transport via ABC system, periplasmatic
   ATP [cytosol] + Cob(II)alamin [periplasm] + Water [cytosol] => ADP [cytosol] + Cob(II)alamin [cytosol] + proton [cytosol] + hydrogenphosphate [cytosol]

320. Carbamazepine Glucuronide diffusion extracellular to periplasm
   Carbamazepine Glucuronide [extracellular space] <=> Carbamazepine Glucuronide [periplasm]

321. Glucuronate transport in via proton symport Carbamazepine Glucuronide, periplasmatic
   Carbamazepine Glucuronide [periplasm] + proton [periplasm] => Carbamazepine Glucuronide [cytosol] + proton [cytosol]

322. beta-glucuronidase reaction product export Carbamazepine, periplasmatic
   Carbamazepine [cytosol] => Carbamazepine [periplasm]

323. Carbamazepine diffusion extracellular to periplasm
   Carbamazepine [extracellular space] <=> Carbamazepine [periplasm]

324. cadmium transport out via ABC system, periplasmatic
   ATP [cytosol] + Cadmium [cytosol] + Water [cytosol] => ADP [cytosol] + Cadmium [periplasm] + proton [cytosol] + hydrogenphosphate [cytosol]

325. Cadmium diffusion extracellular to periplasm
   Cadmium [extracellular space] <=> Cadmium [periplasm]

326. CD6168 Glucuronide diffusion extracellular to periplasm
   CD6168 Glucuronide [extracellular space] <=> CD6168 Glucuronide [periplasm]

327. Glucuronate transport in via proton symport CD6168 Glucuronide, periplasmatic
   CD6168 Glucuronide [periplasm] + proton [periplasm] => CD6168 Glucuronide [cytosol] + proton [cytosol]

328. beta-glucuronidase reaction product export CD6168, periplasmatic
   CD6168 [cytosol] => CD6168 [periplasm]

329. CD6168 diffusion extracellular to periplasm
   CD6168 [extracellular space] <=> CD6168 [periplasm]

330. L-cysteinylglycine diffusion extracellular to periplasm
   L-cysteinylglycine [extracellular space] <=> L-cysteinylglycine [periplasm]

331. L-cysteinylglycine transport via ABC system, periplasmatic
   ATP [cytosol] + L-cysteinylglycine [periplasm] + Water [cytosol] => ADP [cytosol] + L-cysteinylglycine [cytosol] + proton [cytosol] + hydrogenphosphate [cytosol]

332. Chloramphenicol 3-Glucuronide diffusion extracellular to periplasm
   Chloramphenicol 3-Glucuronide [extracellular space] <=> Chloramphenicol 3-Glucuronide [periplasm]

333. Glucuronate transport in via proton symport Chloramphenicol 3-Glucuronide, periplasmatic
   Chloramphenicol 3-Glucuronide [periplasm] + proton [periplasm] => Chloramphenicol 3-Glucuronide [cytosol] + proton [cytosol]

334. beta-glucuronidase reaction product export Chloramphenicol, periplasmatic
   Chloramphenicol [cytosol] => Chloramphenicol [periplasm]

335. Chloramphenicol diffusion extracellular to periplasm
   Chloramphenicol [extracellular space] <=> Chloramphenicol [periplasm]

336. Cholate diffusion extracellular to periplasm
   Cholate [extracellular space] <=> Cholate [periplasm]

337. Bile acid transport, cholate, periplasmatic
   Cholate [periplasm] + proton [periplasm] <=> Cholate [cytosol] + proton [cytosol]

338. Choline diffusion extracellular to periplasm
   Choline [extracellular space] <=> Choline [periplasm]

339. choline transport via proton symport, reversible, periplasmatic
   Choline [periplasm] + proton [periplasm] <=> Choline [cytosol] + proton [cytosol]

340. Citrate diffusion extracellular to periplasm
   Citrate [extracellular space] <=> Citrate [periplasm]

341. Citrate transport via succinate antiport, periplasmatic
   Citrate [periplasm] + Succinate [cytosol] <=> Citrate [cytosol] + Succinate [periplasm]

342. succinate transport via proton symport (2 H), periplasmatic
   2 proton [periplasm] + Succinate [periplasm] => 2 proton [cytosol] + Succinate [cytosol]

343. Succinate transport via diffusion, periplasmatic
   Succinate [cytosol] <=> Succinate [periplasm]

344. Succintate transport via proton symport (3 H), periplasmatic
   3 proton [periplasm] + Succinate [periplasm] => 3 proton [cytosol] + Succinate [cytosol]

345. Succinate diffusion extracellular to periplasm
   Succinate [extracellular space] <=> Succinate [periplasm]

346. Carboxycelecoxib Glucuronide diffusion extracellular to periplasm
   Carboxycelecoxib Glucuronide [extracellular space] <=> Carboxycelecoxib Glucuronide [periplasm]

347. Glucuronate transport in via proton symport Carboxycelecoxib Glucuronide, periplasmatic
   Carboxycelecoxib Glucuronide [periplasm] + proton [periplasm] => Carboxycelecoxib Glucuronide [cytosol] + proton [cytosol]

348. beta-glucuronidase reaction product export Carboxycelecoxib, periplasmatic
   Carboxycelecoxib [cytosol] => Carboxycelecoxib [periplasm]

349. Carboxycelecoxib diffusion extracellular to periplasm
   Carboxycelecoxib [extracellular space] <=> Carboxycelecoxib [periplasm]

350. Celecoxib Glucuronide diffusion extracellular to periplasm
   Celecoxib Glucuronide [extracellular space] <=> Celecoxib Glucuronide [periplasm]

351. Glucuronate transport in via proton symport Celecoxib Glucuronide, periplasmatic
   Celecoxib Glucuronide [periplasm] + proton [periplasm] => Celecoxib Glucuronide [cytosol] + proton [cytosol]

352. beta-glucuronidase reaction product export Celecoxib, periplasmatic
   Celecoxib [cytosol] => Celecoxib [periplasm]

353. Celecoxib diffusion extracellular to periplasm
   Celecoxib [extracellular space] <=> Celecoxib [periplasm]

354. beta-glucuronidase reaction product export Clopidogrel Carboxylic Acid, periplasmatic
   Clopidogrel Carboxylic Acid [cytosol] => Clopidogrel Carboxylic Acid [periplasm]

355. Clopidogrel Carboxylic Acid diffusion extracellular to periplasm
   Clopidogrel Carboxylic Acid [extracellular space] <=> Clopidogrel Carboxylic Acid [periplasm]

356. Clopidogrel Acyl-Beta-D-Glucuronide diffusion extracellular to periplasm
   Clopidogrel Acyl-Beta-D-Glucuronide [extracellular space] <=> Clopidogrel Acyl-Beta-D-Glucuronide [periplasm]

357. Glucuronate transport in via proton symport Clopidogrel Acyl-Beta-D-Glucuronide, periplasmatic
   Clopidogrel Acyl-Beta-D-Glucuronide [periplasm] + proton [periplasm] => Clopidogrel Acyl-Beta-D-Glucuronide [cytosol] + proton [cytosol]

358. Chloride diffusion extracellular to periplasm
   Chloride [extracellular space] <=> Chloride [periplasm]

359. Major Facilitator(MFS) TCDB:2.A.1.14.6, periplasmatic
   Chloride [periplasm] <=> Chloride [cytosol]

360. carbon dioxide diffusion extracellular to periplasm
   Carbon dioxide [extracellular space] <=> Carbon dioxide [periplasm]

361. CO2 Transporter via Diffusion, periplasmatic
   Carbon dioxide [periplasm] <=> Carbon dioxide [cytosol]

362. Co2+ diffusion extracellular to periplasm
   Co2+ [extracellular space] <=> Co2+ [periplasm]

363. cobalt transport in/out via permease (no H+), periplasmatic
   Co2+ [cytosol] <=> Co2+ [periplasm]

364. L-Carnitine diffusion extracellular to periplasm
   L-Carnitine [extracellular space] <=> L-Carnitine [periplasm]

365. Carnitine/butyrobetaine antiporter, periplasmatic
   L-Carnitine [periplasm] + gamma-butyrobetaine [cytosol] <=> L-Carnitine [cytosol] + gamma-butyrobetaine [periplasm]

366. gamma-butyrobetaine diffusion extracellular to periplasm
   gamma-butyrobetaine [extracellular space] <=> gamma-butyrobetaine [periplasm]

367. beta-glucuronidase reaction product export cerivastatin-M1, periplasmatic
   cerivastatin-M1 [cytosol] => cerivastatin-M1 [periplasm]

368. cerivastatin-M1 diffusion extracellular to periplasm
   cerivastatin-M1 [extracellular space] <=> cerivastatin-M1 [periplasm]

369. beta-glucuronidase reaction product export cerivastatin-M23, periplasmatic
   cerivastatin-M23 [cytosol] => cerivastatin-M23 [periplasm]

370. cerivastatin-M23 diffusion extracellular to periplasm
   cerivastatin-M23 [extracellular space] <=> cerivastatin-M23 [periplasm]

371. cytosine diffusion extracellular to periplasm
   cytosine [extracellular space] <=> cytosine [periplasm]

372. cytosine transport in via proton symport, periplasmatic
   cytosine [periplasm] + proton [periplasm] => cytosine [cytosol] + proton [cytosol]

373. crotonobetaine diffusion extracellular to periplasm
   crotonobetaine [extracellular space] <=> crotonobetaine [periplasm]

374. Crotonobetaine transport, periplasmatic
   crotonobetaine [cytosol] => crotonobetaine [periplasm]

375. Cu2+ diffusion extracellular to periplasm
   Cu2+ [extracellular space] <=> Cu2+ [periplasm]

376. Copper transport via ABC system, periplasmatic
   ATP [cytosol] + Cu2+ [periplasm] + Water [cytosol] => ADP [cytosol] + Cu2+ [cytosol] + proton [cytosol] + hydrogenphosphate [cytosol]

377. Copper export via ATPase, periplasmatic
   ATP [cytosol] + Cu2+ [cytosol] + Water [cytosol] => ADP [cytosol] + Cu2+ [periplasm] + proton [cytosol] + hydrogenphosphate [cytosol]

378. cerivastatin-M1-glucuronide diffusion extracellular to periplasm
   cerivastatin-M1-glucuronide [extracellular space] <=> cerivastatin-M1-glucuronide [periplasm]

379. Glucuronate transport in via proton symport cerivastatin-M1-glucuronide, periplasmatic
   cerivastatin-M1-glucuronide [periplasm] + proton [periplasm] => cerivastatin-M1-glucuronide [cytosol] + proton [cytosol]

380. cerivastatin-M23-glucuronide diffusion extracellular to periplasm
   cerivastatin-M23-glucuronide [extracellular space] <=> cerivastatin-M23-glucuronide [periplasm]

381. Glucuronate transport in via proton symport cerivastatin-M23-glucuronide, periplasmatic
   cerivastatin-M23-glucuronide [periplasm] + proton [periplasm] => cerivastatin-M23-glucuronide [cytosol] + proton [cytosol]

382. Cyanate diffusion extracellular to periplasm
   Cyanate [extracellular space] <=> Cyanate [periplasm]

383. Cyanate transport via proton symport, periplasmatic
   Cyanate [periplasm] + proton [periplasm] => Cyanate [cytosol] + proton [cytosol]

384. Cytidine diffusion extracellular to periplasm
   Cytidine [extracellular space] <=> Cytidine [periplasm]

385. cytidine transport in via proton symport, periplasmatic
   Cytidine [periplasm] + proton [periplasm] => Cytidine [cytosol] + proton [cytosol]

386. Cytidine Transport in via Sodium Symport, periplasmatic
   Cytidine [periplasm] + Sodium [periplasm] => Cytidine [cytosol] + Sodium [cytosol]

387. Clonazepam diffusion extracellular to periplasm
   Clonazepam [extracellular space] <=> Clonazepam [periplasm]

388. Deaminated Amiodarone Glucuronide (M14) diffusion extracellular to periplasm
   Deaminated Amiodarone Glucuronide (M14) [extracellular space] <=> Deaminated Amiodarone Glucuronide (M14) [periplasm]

389. Glucuronate transport in via proton symport Deaminated Amiodarone Glucuronide (M14), periplasmatic
   Deaminated Amiodarone Glucuronide (M14) [periplasm] + proton [periplasm] => Deaminated Amiodarone Glucuronide (M14) [cytosol] + proton [cytosol]

390. beta-glucuronidase reaction product export Deaminated Amiodarone (M5), periplasmatic
   Deaminated Amiodarone (M5) [cytosol] => Deaminated Amiodarone (M5) [periplasm]

391. Deaminated Amiodarone (M5) diffusion extracellular to periplasm
   Deaminated Amiodarone (M5) [extracellular space] <=> Deaminated Amiodarone (M5) [periplasm]

392. 2-deoxyadenosine diffusion extracellular to periplasm
   2-deoxyadenosine [extracellular space] <=> 2-deoxyadenosine [periplasm]

393. deoxyadenosine transport in via proton symport reversible, periplasmatic
   2-deoxyadenosine [periplasm] + proton [periplasm] <=> 2-deoxyadenosine [cytosol] + proton [cytosol]

394. Diclofenac Acyl Glucuronide diffusion extracellular to periplasm
   Diclofenac Acyl Glucuronide [extracellular space] <=> Diclofenac Acyl Glucuronide [periplasm]

395. Glucuronate transport in via proton symport Diclofenac Acyl Glucuronide, periplasmatic
   Diclofenac Acyl Glucuronide [periplasm] + proton [periplasm] => Diclofenac Acyl Glucuronide [cytosol] + proton [cytosol]

396. beta-glucuronidase reaction product export Diclofenac, periplasmatic
   Diclofenac [cytosol] => Diclofenac [periplasm]

397. Diclofenac diffusion extracellular to periplasm
   Diclofenac [extracellular space] <=> Diclofenac [periplasm]

398. Deoxycytidine diffusion extracellular to periplasm
   Deoxycytidine [extracellular space] <=> Deoxycytidine [periplasm]

399. deoxycytidine transport in via proton symport reversible, periplasmatic
   Deoxycytidine [periplasm] + proton [periplasm] <=> Deoxycytidine [cytosol] + proton [cytosol]

400. Di-N-Desethylamiodarone Glucuronide Conjugate (DDEA_Glc)  diffusion extracellular to periplasm
   Di-N-Desethylamiodarone Glucuronide Conjugate (DDEA_Glc) [extracellular space] <=> Di-N-Desethylamiodarone Glucuronide Conjugate (DDEA_Glc) [periplasm]

401. Glucuronate transport in via proton symport Di-N-Desethylamiodarone Glucuronide Conjugate (DDEA_Glc), periplasmatic
   Di-N-Desethylamiodarone Glucuronide Conjugate (DDEA_Glc) [periplasm] + proton [periplasm] => Di-N-Desethylamiodarone Glucuronide Conjugate (DDEA_Glc) [cytosol] + proton [cytosol]

402. beta-glucuronidase reaction product export Di-N-Desethylamiodarone (DDEA), periplasmatic
   Di-N-Desethylamiodarone (DDEA) [cytosol] => Di-N-Desethylamiodarone (DDEA) [periplasm]

403. Di-N-Desethylamiodarone (DDEA)  diffusion extracellular to periplasm
   Di-N-Desethylamiodarone (DDEA) [extracellular space] <=> Di-N-Desethylamiodarone (DDEA) [periplasm]

404. Desmethylastemozole Glucuronide diffusion extracellular to periplasm
   Desmethylastemozole Glucuronide [extracellular space] <=> Desmethylastemozole Glucuronide [periplasm]

405. Glucuronate transport in via proton symport Desmethylastemozole Glucuronide, periplasmatic
   Desmethylastemozole Glucuronide [periplasm] + proton [periplasm] => Desmethylastemozole Glucuronide [cytosol] + proton [cytosol]

406. beta-glucuronidase reaction product export Desmethylastemizole, periplasmatic
   Desmethylastemizole [cytosol] => Desmethylastemizole [periplasm]

407. Desmethylastemizole diffusion extracellular to periplasm
   Desmethylastemizole [extracellular space] <=> Desmethylastemizole [periplasm]

408. Gemcitabine diffusion extracellular to periplasm
   Gemcitabine [extracellular space] <=> Gemcitabine [periplasm]

409. Cytidine Deaminase (Gemcitabine), periplasmatic
   Gemcitabine + Water + proton => 2,2-Difluorodeoxyuridine + Ammonium  (periplasm)

410. 2,2-Difluorodeoxyuridine diffusion extracellular to periplasm
   2,2-Difluorodeoxyuridine [extracellular space] <=> 2,2-Difluorodeoxyuridine [periplasm]

411. Deoxyguanosine diffusion extracellular to periplasm
   Deoxyguanosine [extracellular space] <=> Deoxyguanosine [periplasm]

412. deoxyguanosine transport in via proton symport, periplasmatic
   Deoxyguanosine [periplasm] + proton [periplasm] => Deoxyguanosine [cytosol] + proton [cytosol]

413. 5,6-Dihydro-5-fluorouracil diffusion extracellular to periplasm
   5,6-Dihydro-5-fluorouracil [extracellular space] <=> 5,6-Dihydro-5-fluorouracil [periplasm]

414. 5,6-Dihydro 5-Fluoro Uracil Transport via Faciliated Diffusion, periplasmatic
   5,6-Dihydro-5-fluorouracil [periplasm] <=> 5,6-Dihydro-5-fluorouracil [cytosol]

415. 2,3-dihydroxicinnamic acid diffusion extracellular to periplasm
   2,3-dihydroxicinnamic acid [extracellular space] <=> 2,3-dihydroxicinnamic acid [periplasm]

416. 2,3-dihydroxicinnamic acid transport in via proton symport reversible, periplasmatic
   2,3-dihydroxicinnamic acid [periplasm] + proton [periplasm] <=> 2,3-dihydroxicinnamic acid [cytosol] + proton [cytosol]

417. 3-(2,3-Dihydroxyphenyl)propanoate diffusion extracellular to periplasm
   3-(2,3-Dihydroxyphenyl)propanoate [extracellular space] <=> 3-(2,3-Dihydroxyphenyl)propanoate [periplasm]

418. 3-(2,3-Dihydroxyphenyl)propanoate transport in via proton symport reversible, periplasmatic
   3-(2,3-Dihydroxyphenyl)propanoate [periplasm] + proton [periplasm] <=> 3-(2,3-Dihydroxyphenyl)propanoate [cytosol] + proton [cytosol]

419. Digoxin 16-Glucuronide diffusion extracellular to periplasm
   Digoxin 16-Glucuronide [extracellular space] <=> Digoxin 16-Glucuronide [periplasm]

420. Glucuronate transport in via proton symport Digoxin 16-Glucuronide, periplasmatic
   Digoxin 16-Glucuronide [periplasm] + proton [periplasm] => Digoxin 16-Glucuronide [cytosol] + proton [cytosol]

421. beta-glucuronidase reaction product export Digoxin, periplasmatic
   Digoxin [cytosol] => Digoxin [periplasm]

422. Digoxin diffusion extracellular to periplasm
   Digoxin [extracellular space] <=> Digoxin [periplasm]

423. Deoxyinosine diffusion extracellular to periplasm
   Deoxyinosine [extracellular space] <=> Deoxyinosine [periplasm]

424. deoxyinosine transport in via proton symport, periplasmatic
   Deoxyinosine [periplasm] + proton [periplasm] => Deoxyinosine [cytosol] + proton [cytosol]

425. Deleobuvir Glucuronide diffusion extracellular to periplasm
   Deleobuvir Glucuronide [extracellular space] <=> Deleobuvir Glucuronide [periplasm]

426. Glucuronate transport in via proton symport Deleobuvir Glucuronide, periplasmatic
   Deleobuvir Glucuronide [periplasm] + proton [periplasm] => Deleobuvir Glucuronide [cytosol] + proton [cytosol]

427. beta-glucuronidase reaction product export Deleobuvir, periplasmatic
   Deleobuvir [cytosol] => Deleobuvir [periplasm]

428. Deleobuvir diffusion extracellular to periplasm
   Deleobuvir [extracellular space] <=> Deleobuvir [periplasm]

429. Dimethylamine diffusion extracellular to periplasm
   Dimethylamine [extracellular space] <=> Dimethylamine [periplasm]

430. Dimethylamine transport via proton symport, reversible, periplasmatic
   Dimethylamine [periplasm] + proton [periplasm] <=> Dimethylamine [cytosol] + proton [cytosol]

431. Dimethyl sulfoxide diffusion extracellular to periplasm
   Dimethyl sulfoxide [extracellular space] <=> Dimethyl sulfoxide [periplasm]

432. Dimethyl sulfide diffusion extracellular to periplasm
   Dimethyl sulfide [extracellular space] <=> Dimethyl sulfide [periplasm]

433. beta-glucuronidase reaction product export 5-O-Desmethyl Donepezil, periplasmatic
   5-O-Desmethyl Donepezil [cytosol] => 5-O-Desmethyl Donepezil [periplasm]

434. 5-O-Desmethyl Donepezil diffusion extracellular to periplasm
   5-O-Desmethyl Donepezil [extracellular space] <=> 5-O-Desmethyl Donepezil [periplasm]

435. beta-glucuronidase reaction product export 6-O-Desmethyldonepezil, periplasmatic
   6-O-Desmethyldonepezil [cytosol] => 6-O-Desmethyldonepezil [periplasm]

436. 6-O-Desmethyldonepezil diffusion extracellular to periplasm
   6-O-Desmethyldonepezil [extracellular space] <=> 6-O-Desmethyldonepezil [periplasm]

437. Donepezil Metabolite M11 diffusion extracellular to periplasm
   Donepezil Metabolite M11 [extracellular space] <=> Donepezil Metabolite M11 [periplasm]

438. Glucuronate transport in via proton symport Donepezil Metabolite M11, periplasmatic
   Donepezil Metabolite M11 [periplasm] + proton [periplasm] => Donepezil Metabolite M11 [cytosol] + proton [cytosol]

439. Donepezil Metabolite M12 diffusion extracellular to periplasm
   Donepezil Metabolite M12 [extracellular space] <=> Donepezil Metabolite M12 [periplasm]

440. Glucuronate transport in via proton symport Donepezil Metabolite M12, periplasmatic
   Donepezil Metabolite M12 [periplasm] + proton [periplasm] => Donepezil Metabolite M12 [cytosol] + proton [cytosol]

441. Donepezil Metabolite M13 diffusion extracellular to periplasm
   Donepezil Metabolite M13 [extracellular space] <=> Donepezil Metabolite M13 [periplasm]

442. Glucuronate transport in via proton symport Donepezil Metabolite M13, periplasmatic
   Donepezil Metabolite M13 [periplasm] + proton [periplasm] => Donepezil Metabolite M13 [cytosol] + proton [cytosol]

443. Donepezil Metabolite M14 diffusion extracellular to periplasm
   Donepezil Metabolite M14 [extracellular space] <=> Donepezil Metabolite M14 [periplasm]

444. Glucuronate transport in via proton symport Donepezil Metabolite M14, periplasmatic
   Donepezil Metabolite M14 [periplasm] + proton [periplasm] => Donepezil Metabolite M14 [cytosol] + proton [cytosol]

445. beta-glucuronidase reaction product export Donepezil Metabolite M9, periplasmatic
   Donepezil Metabolite M9 [cytosol] => Donepezil Metabolite M9 [periplasm]

446. Donepezil Metabolite M9 diffusion extracellular to periplasm
   Donepezil Metabolite M9 [extracellular space] <=> Donepezil Metabolite M9 [periplasm]

447. Etravarine Dihydroxylated Glucuronide diffusion extracellular to periplasm
   Etravarine Dihydroxylated Glucuronide [extracellular space] <=> Etravarine Dihydroxylated Glucuronide [periplasm]

448. Glucuronate transport in via proton symport Etravarine Dihydroxylated Glucuronide, periplasmatic
   Etravarine Dihydroxylated Glucuronide [periplasm] + proton [periplasm] => Etravarine Dihydroxylated Glucuronide [cytosol] + proton [cytosol]

449. beta-glucuronidase reaction product export Etravarine Dihydroxylated (M4  M5  M6), periplasmatic
   Etravarine Dihydroxylated (M4, M5, M6) [cytosol] => Etravarine Dihydroxylated (M4, M5, M6) [periplasm]

450. Etravarine Dihydroxylated (M4, M5, M6) diffusion extracellular to periplasm
   Etravarine Dihydroxylated (M4, M5, M6) [extracellular space] <=> Etravarine Dihydroxylated (M4, M5, M6) [periplasm]